Pseudomonas_E_iridis_S13_bc10_testmultiplegenomes (TheMEMOLab/SalmonMicrobialGenomeAtlas_SMGA): Nitrogen metabolism
Organism: an organism or community that the file does not name
5 reactions and 7 genes.
The model file names no subsystems; reactions are grouped by the subsystem or pathway that their identifiers have in BiGG, VMH, KEGG or MetaCyc, so a group may be only a fragment of its pathway.

1. carbonate hydro lyase carbon dioxide forming (R_rxn00102), EC 4.2.1.1
   H+ + Bicarbonate ⇌ H2O + CO2  (cytosol)
   Genes: Pseudomonas_E_iridis_S13_bc10__testmultiplegenomes.RAST.CDS.5508 or Pseudomonas_E_iridis_S13_bc10__testmultiplegenomes.RAST.CDS.1016 or Pseudomonas_E_iridis_S13_bc10__testmultiplegenomes.RAST.CDS.4359

2. NIRBD RXNc (R_rxn00568), EC 1.6.6.-, 1.7.1.15, 1.7.1.4
   5 H+ + 3 NADH + Nitrite → 2 H2O + Ammonium + 3 NAD+  (cytosol)
   Genes: Pseudomonas_E_iridis_S13_bc10__testmultiplegenomes.RAST.CDS.2647 and Pseudomonas_E_iridis_S13_bc10__testmultiplegenomes.RAST.CDS.2648 and Pseudomonas_E_iridis_S13_bc10__testmultiplegenomes.RAST.CDS.2649

3. Nitrite reductase NADPH (R_rxn00569), EC 1.7.1.4
   5 H+ + 3 NADPH + Nitrite → 2 H2O + Ammonium + 3 NADP+  (cytosol)
   Genes: Pseudomonas_E_iridis_S13_bc10__testmultiplegenomes.RAST.CDS.2648 or Pseudomonas_E_iridis_S13_bc10__testmultiplegenomes.RAST.CDS.2647

4. Cyanate C N lyase (R_rxn02529), EC 4.2.1.104
   H+ + Bicarbonate + Cyanate ⇌ CO2 + cbmt  (cytosol)
   Genes: Pseudomonas_E_iridis_S13_bc10__testmultiplegenomes.RAST.CDS.1017

5. carbamate hydro lyase (R_rxn05064), EC 3.5.1.110, 4.2.1.104
   2 H+ + cbmt → CO2 + Ammonium  (cytosol)
   Genes: unknown gene

Genes: Pseudomonas_E_iridis_S13_bc10__testmultiplegenomes.RAST.CDS.5508, Pseudomonas_E_iridis_S13_bc10__testmultiplegenomes.RAST.CDS.1016, Pseudomonas_E_iridis_S13_bc10__testmultiplegenomes.RAST.CDS.4359, Pseudomonas_E_iridis_S13_bc10__testmultiplegenomes.RAST.CDS.2647, Pseudomonas_E_iridis_S13_bc10__testmultiplegenomes.RAST.CDS.2648, Pseudomonas_E_iridis_S13_bc10__testmultiplegenomes.RAST.CDS.2649, Pseudomonas_E_iridis_S13_bc10__testmultiplegenomes.RAST.CDS.1017